EMBL GEMs Staphylococcus sciuri FDAARGOS 285: Alternate Carbon Metabolism
Organism: Staphylococcus sciuri FDAARGOS 285
79 reactions and 64 genes.
The model file names no subsystems; reactions are grouped by the subsystem or pathway that their identifiers have in BiGG, VMH, KEGG or MetaCyc, so a group may be only a fragment of its pathway.

- H2O + 2-Hydroxyhepta-2-4-dienedioate => 2,4-Dihydroxyhept-2-enedioate in the cytosol. 2hh24dd hydratase, encoded by WP_025904912.1.
- 2,4-Dihydroxyhept-2-enedioate => Pyruvate + Succinic semialdehyde in the cytosol. 2,4-dihydroxyhept-2-ene-1,7-dioic acid aldolase (EC 4.1.2.52), no gene assigned.
- 2-Dehydro-3-deoxy-D-galactonate 6-phosphate <=> Glyceraldehyde 3-phosphate + Pyruvate in the cytosol. 2-dehydro-3-deoxy-6-phosphogalactonate aldolase (EC 4.1.2.55), no gene assigned.
- D-Tagatose 1,6-biphosphate <=> Dihydroxyacetone phosphate + Glyceraldehyde 3-phosphate in the cytosol. Tagatose-bisphosphate aldolase (EC 4.1.2.40), encoded by WP_088592368.1.
- Glycerol 3-phosphate + Nicotinamide adenine dinucleotide phosphate <=> Dihydroxyacetone phosphate + H+ + Nicotinamide adenine dinucleotide phosphate - reduced in the cytosol. Glycerol-3-phosphate dehydrogenase (NADP) (EC 1.1.1.94), encoded by WP_048539775.1.
- 5-Dehydro-D-gluconate + H+ + Nicotinamide adenine dinucleotide phosphate - reduced <=> D-Gluconate + Nicotinamide adenine dinucleotide phosphate in the cytosol. 5-dehydro-D-gluconate reductase (EC 1.1.1.69), encoded by WP_058590821.1.
- ATP + D-Gluconate => 6-Phospho-D-gluconate + ADP + H+ in the cytosol. Gluconokinase (EC 2.7.1.12), encoded by WP_058591839.1.
- Arbutin 6-phosphate + H2O => D-Glucose 6-phosphate + Hydroquinone in the cytosol. Arbutin 6-phosphate glucohydrolase (EC 3.2.1.86), encoded by WP_088592160.1 or WP_088592523.1.
- D-Glucose 1-phosphate <=> D-Glucose 6-phosphate in the cytosol. Phosphoglucomutase (EC 5.4.2.5), encoded by WP_058592390.1.
- D-Glucose 6-phosphate + UDPglucose => H+ + Alpha,alpha'-Trehalose 6-phosphate + UDP in the cytosol. Alpha,alpha-trehalose-phosphate synthase (UDP-forming) (EC 2.4.1.15), no gene assigned.
- H2O + Alpha,alpha'-Trehalose 6-phosphate => D-Glucose 6-phosphate + D-Glucose in the cytosol. Trehalose-6-phosphate hydrolase (EC 3.2.1.93), encoded by WP_088592582.1.
- N-Acetylneuraminate => N-Acetyl-D-mannosamine + Pyruvate in the cytosol. N-Acetylneuraminate lyase (EC 4.1.3.3), encoded by WP_078354954.1.
- N-Acetyl-D-mannosamine + ATP => N-Acetyl-D-mannosamine 6-phosphate + ADP + H+ in the cytosol. N-acetyl-D-mannosamine kinase (EC 2.7.1.60), encoded by WP_048539912.1.
- N-Acetyl-D-mannosamine 6-phosphate <=> N-Acetyl-D-glucosamine 6-phosphate in the cytosol. N-acetylmannosamine 6-phosphate epimerase (EC 5.1.3.9), encoded by WP_048541398.1.
- N-Acetyl-D-glucosamine 6-phosphate + H2O => Acetate + D-Glucosamine 6-phosphate in the cytosol. N-acetylglucosamine-6-phosphate deacetylase (EC 3.5.1.25), encoded by WP_078355954.1.
- D-Glucosamine 6-phosphate + H2O => D-Fructose 6-phosphate + Ammonium in the cytosol. Glucosamine-6-phosphate deaminase (EC 3.5.99.6), encoded by WP_084755382.1.
- D-Fructose 6-phosphate + H2O => D-Fructose + Phosphate in the cytosol. D-fructose 6-phosphate phosphatase, encoded by WP_058591419.1.
- ATP + D-Fructose => ADP + D-Fructose 6-phosphate + H+ in the cytosol. Hexokinase (D-fructose:ATP) (EC 2.7.1.4), encoded by WP_048541228.1.
- D-Mannitol 1-phosphate + Nicotinamide adenine dinucleotide <=> D-Fructose 6-phosphate + H+ + Nicotinamide adenine dinucleotide - reduced in the cytosol. Mannitol-1-phosphate 5-dehydrogenase (EC 1.1.1.17), encoded by WP_088592548.1.
- D-Mannose 6-phosphate <=> D-Fructose 6-phosphate in the cytosol. Mannose-6-phosphate isomerase (EC 5.3.1.8), encoded by WP_058591127.1.
- Adenosine + H2O => Adenine + D-Ribose in the cytosol. Adenosine hydrolase (EC 3.2.2.8), encoded by WP_088592151.1.
- ATP + D-Ribose => ADP + H+ + Alpha-D-Ribose 5-phosphate in the cytosol. Ribokinase (EC 2.7.1.15), encoded by WP_058591122.1.
- Alpha-D-Ribose 1-phosphate <=> Alpha-D-Ribose 5-phosphate in the cytosol. Phosphopentomutase (EC 5.4.2, 5.4.2.2, 5.4.2.7), encoded by WP_058591114.1.
- H2O + Alpha-D-Ribose 5-phosphate => Phosphate + D-Ribose in the cytosol. Ribose 5-phosphate phosphatase, encoded by WP_058591419.1.
- Methanol + Nicotinamide adenine dinucleotide <=> Formaldehyde + H+ + Nicotinamide adenine dinucleotide - reduced in the cytosol. Alcohol dehydrogenase (methanol) (EC 1.1.1.244), encoded by WP_075578166.1.
- H2O + Nicotinamide adenine dinucleotide phosphate + Propanal => 2 H+ + Nicotinamide adenine dinucleotide phosphate - reduced + Propionate (n-C3:0) in the cytosol. Aldehyde dehydrogenase (propanal, NADP), encoded by WP_078355490.1.
- ADP + Propanoyl phosphate <=> ATP + Propionate (n-C3:0) in the cytosol. Propionate kinase (EC 2.7.2.15), encoded by WP_058592045.1.
- Butanal + H2O + Nicotinamide adenine dinucleotide => Butyrate (n-C4:0) + 2 H+ + Nicotinamide adenine dinucleotide - reduced in the cytosol. Aldehyde dehydrogenase (butanal, NAD), encoded by WP_088592174.1.
- Allantoate + 2 H+ + 2 H2O => CO2 + 2 Ammonium + (-)-Ureidoglycolate in the cytosol. Allantoate amidohydrolase (EC 3.5.3.9), encoded by WP_088592684.1 or WP_088592748.1.
- D Arabinose <=> D-Ribulose in the cytosol. L-fucose isomerase (EC 5.3.1.3), encoded by WP_058591429.1.
- L-Arabinose <=> L-Ribulose in the cytosol. L-arabinose isomerase (EC 5.3.1.4), encoded by WP_088592658.1.
- ATP + L-Ribulose => ADP + H+ + L-Ribulose 5-phosphate in the cytosol. L-ribulokinase (L-ribulose) (EC 2.7.1.16), encoded by WP_088592657.1.
- L-Ribulose 5-phosphate <=> D-Xylulose 5-phosphate in the cytosol. L-ribulose-phosphate 4-epimerase (EC 5.1.3.4), encoded by WP_058590958.1.
- H2O + 6pgg c => D-Glucose 6-phosphate + D-Glucose in the cytosol. 6-phospho-beta-glucosidase, encoded by WP_088592160.1 or WP_088592523.1.
- Cytidine + H2O => Cytosine + D-Ribose in the cytosol. Cytidine hydrolase (EC 3.2.2.8), encoded by WP_084755216.1 or WP_088592151.1 or WP_088592554.1.
- ATP + Deoxyribose => 2-Deoxy-D-ribose 5-phosphate + ADP + H+ in the cytosol. Deoxyribokinase (EC 2.7.1.15), encoded by WP_058591122.1.
- 2-Deoxy-D-ribose 5-phosphate => Acetaldehyde + Glyceraldehyde 3-phosphate in the cytosol. Deoxyribose-phosphate aldolase (EC 4.1.2.4), encoded by WP_058591116.1.
- Acetaldehyde + H2O + Nicotinamide adenine dinucleotide => Acetate + 2 H+ + Nicotinamide adenine dinucleotide - reduced in the cytosol. Aldehyde dehydrogenase (acetaldehyde, NAD) (EC 1.2.1.5), encoded by WP_078355490.1 or WP_088592174.1.
- Acetaldehyde + H2O + Nicotinamide adenine dinucleotide phosphate => Acetate + 2 H+ + Nicotinamide adenine dinucleotide phosphate - reduced in the cytosol. Aldehyde dehydrogenase (acetaldehyde, NADP) (EC 1.2.1.5), encoded by WP_078355490.1.
- 2-Deoxy-D-ribose 1-phosphate <=> 2-Deoxy-D-ribose 5-phosphate in the cytosol. Phosphopentomutase 2 (deoxyribose) (EC 5.4.2.7), encoded by WP_058591114.1.
- H2O + Sucrose 6-phosphate => D-Fructose + D-Glucose 6-phosphate in the cytosol. Beta-fructofuranosidase (EC 3.2.1.26), encoded by WP_088592120.1 or WP_088592235.1.
- ATP + D-Fructose 1-phosphate => ADP + D-Fructose 1,6-bisphosphate + H+ in the cytosol. Fructose-1-phosphate kinase (EC 2.7.1.56), encoded by WP_088592496.1.
- D-Galactonate => 2-Dehydro-3-deoxy-D-galactonate + H2O in the cytosol. Galactonate dehydratase (EC 4.2.1.6), encoded by WP_058591502.1.
- 2-Dehydro-3-deoxy-D-galactonate + ATP => 2-Dehydro-3-deoxy-D-galactonate 6-phosphate + ADP + H+ in the cytosol. 2-dehydro-3-deoxygalactonokinase (EC 2.7.1.58), no gene assigned.
- H2O + Melibiose => D-Galactose + D-Glucose in the cytosol. A-galactosidase (melibiose) (EC 3.2.1.22), encoded by WP_088592265.1.
- ATP + D-Galactose <=> ADP + Alpha-D-Galactose 1-phosphate + H+ in the cytosol. Galactokinase (EC 2.7.1.6), no gene assigned.
- Alpha-D-Galactose 1-phosphate + UDPglucose <=> D-Glucose 1-phosphate + UDPgalactose in the cytosol. UDPglucose--hexose-1-phosphate uridylyltransferase (EC 2.7.7.12), no gene assigned.
- UDPglucose <=> UDPgalactose in the cytosol. UDPglucose 4-epimerase (EC 5.1.3.2), encoded by WP_048541369.1 or WP_058590768.1 or WP_084755266.1 or WP_088592540.1.
- Galactitol 1-phosphate + Nicotinamide adenine dinucleotide <=> H+ + Nicotinamide adenine dinucleotide - reduced + D-Tagatose 6-phosphate in the cytosol. Galactitol-1-phosphate dehydrogenase (EC 1.1.1.251, 1.1.1.), encoded by WP_048541520.1.
- ATP + D-Tagatose 6-phosphate => ADP + H+ + D-Tagatose 1,6-biphosphate in the cytosol. Phosphofructokinase (EC 2.7.1.56), encoded by WP_088592369.1.
- D-Glucuronate <=> D-Fructuronate in the cytosol. Glucuronate isomerase (D-glucuronate) (EC 5.3.1.12), encoded by WP_088592264.1.
- D-Mannonate + Nicotinamide adenine dinucleotide <=> D-Fructuronate + H+ + Nicotinamide adenine dinucleotide - reduced in the cytosol. Mannonate oxidoreductase (EC 1.1.1.57), no gene assigned.
- D-Galacturonate <=> D-Tagaturonate in the cytosol. Glucuronate isomerase (D-galacturonate) (EC 5.3.1.12), encoded by WP_088592264.1.
- H+ + Hydroxypyruvate + Nicotinamide adenine dinucleotide - reduced => (R)-Glycerate + Nicotinamide adenine dinucleotide in the cytosol. Hydroxypyruvate reductase (NADH) (EC 1.1.1.81), encoded by WP_048540696.1 or WP_058591779.1 or WP_088592463.1.
- 2-Hydroxy-3-oxopropanoate + H+ + Nicotinamide adenine dinucleotide - reduced <=> (R)-Glycerate + Nicotinamide adenine dinucleotide in the cytosol. Tartronate semialdehyde reductase (EC 1.1.1.60), encoded by WP_088592156.1.
- H+ + Hydroxypyruvate + Nicotinamide adenine dinucleotide phosphate - reduced => (R)-Glycerate + Nicotinamide adenine dinucleotide phosphate in the cytosol. Hydroxypyruvate reductase (NADPH) (EC 1.1.1.81), encoded by WP_088592463.1.
- Myo-Inositol + Nicotinamide adenine dinucleotide phosphate <=> H+ + Nicotinamide adenine dinucleotide phosphate - reduced + 2-Inosose in the cytosol. Ketoinositol reductase, encoded by WP_058591775.1 or WP_088592114.1.
- H2O + Lactose => D-Galactose + D-Glucose in the periplasm. B-galactosidase (EC 3.2.1.23), no gene assigned.
- H2O + L-Lactaldehyde + Nicotinamide adenine dinucleotide => 2 H+ + L-Lactate + Nicotinamide adenine dinucleotide - reduced in the cytosol. Lactaldehyde dehydrogenase (EC 1.2.1.22), encoded by WP_078355490.1 or WP_088592174.1 or WP_088592795.1.
- H+ + L-Lactaldehyde + Nicotinamide adenine dinucleotide - reduced <=> (S)-Propane-1,2-diol + Nicotinamide adenine dinucleotide in the cytosol. Lacaldehyde reductase (S-propane-1,2-diol forming) (EC 1.1.1.77), encoded by WP_088592690.1.
- H2O + Maltoheptaose => D-Glucose + Maltohexaose in the cytosol. Maltodextrin glucosidase (maltoheptaose) (EC 3.2.1.20), encoded by WP_088592265.1.
- H2O + Maltohexaose => D-Glucose + Maltopentaose in the cytosol. Maltodextrin glucosidase (maltohexaose) (EC 3.2.1.20), encoded by WP_088592265.1.
- H2O + Maltopentaose => D-Glucose + Maltotetraose in the cytosol. Maltodextrin glucosidase (maltopentaose) (EC 3.2.1.74), encoded by WP_088592265.1.
- H2O + Maltotetraose => D-Glucose + Maltotriose in the cytosol. Maltodextrin glucosidase (maltotetraose), encoded by WP_088592265.1 or WP_088592454.1.
- H2O + Maltotriose => D-Glucose + Maltose in the cytosol. Maltodextrin glucosidase (maltotriose) (EC 3.2.1.20), encoded by WP_088592265.1 or WP_088592454.1.
- D-Mannonate => 2-Dehydro-3-deoxy-D-gluconate + H2O in the cytosol. D-mannonate hydrolyase (EC 4.2.1.8), encoded by WP_058590822.1.
- 2-Dehydro-3-deoxy-D-gluconate + ATP => 2-Dehydro-3-deoxy-D-gluconate 6-phosphate + ADP + H+ in the cytosol. 2-dehydro-3-deoxygluconokinase (EC 2.7.1.45), encoded by WP_058591016.1 or WP_088592469.1.
- H2O + 2-Oxopent-4-enoate => 4-Hydroxy-2-oxopentanoate in the cytosol. 2-oxopent-4-enoate hydratase (EC 4.2.1.80), encoded by WP_025904912.1.
- 2-Phosphoglycolate + H2O => Glycolate + Phosphate in the cytosol. Phosphoglycolate phosphatase (EC 3.1.3.18), encoded by WP_048541373.1 or WP_048541453.1 or WP_058591995.1.
- D-Mannose 1-phosphate <=> D-Mannose 6-phosphate in the cytosol. Phosphomannomutase (EC 5.4.2.8), encoded by WP_088592520.1.
- H2O + D-Mannose 6-phosphate => D-Mannose + Phosphate in the cytosol. Mannose 6-phosphate phosphatase, encoded by WP_058591419.1 or WP_088592464.1.
- ATP + D-Mannose => ADP + H+ + D-Mannose 6-phosphate in the cytosol. Hexokinase (D-mannose:ATP) (EC 2.7.1.7), no gene assigned.
- 2-Oxobutanoate + Coenzyme A + Ferredoxin (oxidized form 4:2) <=> CO2 + H+ + Propanoyl-CoA + Ferredoxin (reduced form 4:2) in the cytosol. Pyruvate synthase, no gene assigned.
- 4-Methyl-2-oxopentanoate + Coenzyme A + Ferredoxin (oxidized form 4:2) <=> CO2 + H+ + Isovaleryl-CoA + Ferredoxin (reduced form 4:2) in the cytosol. 4-methyl-2-oxopentaoate dehydrogenase (ferredoxin), no gene assigned.
- Phosphate + Propanoyl-CoA => Coenzyme A + Propanoyl phosphate in the cytosol. Phosphate acetyltransferase (EC 2.3.1.8), no gene assigned.
- H2O + Sucrose => D-Fructose + D-Glucose in the cytosol. Sucrose hydrolyzing enzyme (EC 3.2.1.48), encoded by WP_088592120.1 or WP_088592235.1.
- H2O + Uridine => D-Ribose + Uracil in the cytosol. Uridine hydrolase (EC 3.2.2.3), encoded by WP_084755216.1 or WP_088592151.1 or WP_088592554.1.
- Glycerol 3-phosphate + H2O => Glycerol + Phosphate in the cytosol. Glycerol-3-phosphatase (EC 3.1.3.21), encoded by WP_058591419.1.
- ATP + Glycerol => ADP + Glycerol 3-phosphate + H+ in the cytosol. Glycerol kinase (EC 2.7.1.30), encoded by WP_049318999.1.

Genes: WP_025904912.1, WP_058590821.1, WP_088592160.1, WP_088592523.1, WP_078354954.1, WP_088592151.1, WP_078355954.1, WP_075578166.1, WP_078355490.1, WP_088592174.1, WP_088592684.1, WP_088592748.1, WP_048541398.1, WP_048539912.1, WP_058591429.1, WP_088592658.1, WP_084755216.1, WP_088592554.1, WP_058591016.1, WP_088592469.1, WP_058591122.1, WP_058591116.1, WP_058591419.1, WP_088592120.1, WP_088592235.1, WP_088592496.1, WP_048539775.1, WP_084755382.1, WP_058591502.1, WP_088592265.1, WP_048541520.1, WP_049318999.1, WP_058591839.1, WP_088592264.1, WP_048541228.1, WP_048540696.1, WP_058591779.1, WP_088592463.1, WP_058591775.1, WP_088592114.1, WP_088592795.1, WP_088592690.1, WP_088592548.1, WP_058591127.1, WP_088592454.1, WP_088592464.1, WP_058590822.1, WP_088592369.1, WP_048541373.1, WP_048541453.1, WP_058591995.1, WP_058592390.1, WP_088592520.1, WP_058592045.1, WP_058591114.1, WP_088592657.1, WP_058590958.1, WP_088592368.1, WP_088592582.1, WP_088592156.1, WP_048541369.1, WP_058590768.1, WP_084755266.1, WP_088592540.1